One subsystem of B_producta (DriesClose/Validation-PaRMMoSaHN), a genome-scale metabolic model of an organism or community that the file does not name: 50 reactions and 30 genes.

1. ATP phosphohydrolase (protein-secreting), EC 7.1.2.2, 3.6.3.14
   H2O + ATP -> Phosphate + H+ + ADP  (cytosol)
   Genes: (OCPOBL_09845 and (OCPOBL_09855 or OCPOBL_16515 or OCPOBL_17580)) or OCPOBL_00865 or OCPOBL_00870 or OCPOBL_01850 or OCPOBL_01920 or OCPOBL_02400 or OCPOBL_02405 or OCPOBL_03790 or OCPOBL_08860 or OCPOBL_08865 or OCPOBL_10140 or OCPOBL_10145 or OCPOBL_10250 or OCPOBL_15060 or OCPOBL_16585 or OCPOBL_17610 or OCPOBL_24365 or OCPOBL_24370 or OCPOBL_25305 or OCPOBL_25310 or OCPOBL_28795

2. NAD+ phosphohydrolase, EC 3.6.1.23, 3.6.1.9, 3.6.1.19
   H2O + NAD -> 2 H+ + AMP + Nicotinamide ribonucleotide  (cytosol)
   Genes: OCPOBL_10980

3. ATP:2'-deoxy-5-hydroxymethylcytidine-5'-diphosphate phosphotransferase, EC 2.7.4.6
   ATP + 2'-Deoxy-5-hydroxymethylcytidine-5'-diphosphate <-> ADP + 2'-Deoxy-5-hydroxymethylcytidine-5'-triphosphate  (cytosol)
   Genes: OCPOBL_24870

4. ATP:UDP phosphotransferase, EC 2.7.4.6
   ATP + UDP <-> ADP + UTP  (cytosol)
   Genes: OCPOBL_24870

5. UTP phosphohydrolase, EC 3.6.1.15
   H2O + UTP -> Phosphate + H+ + UDP  (cytosol)

6. Uridine triphosphate pyrophosphohydrolase, EC 3.6.1.23, 3.6.1.9, 3.6.1.19
   H2O + UTP -> PPi + 2 H+ + UMP  (cytosol)
   Genes: OCPOBL_10980

7. FAD nucleotidohydrolase, EC 3.6.1.23, 3.6.1.9, 3.6.1.19
   H2O + FAD -> 2 H+ + AMP + FMN  (cytosol)
   Genes: OCPOBL_10980

8. TMDSf, EC 2.1.1.45
   5-10-Methylenetetrahydrofolate + dUMP + FMNH2 <-> H+ + FMN + Tetrahydrofolate + dTMP  (cytosol)
   Genes: OCPOBL_25655

9. ATP:dTMP phosphotransferase, EC 2.7.4.13, 2.7.4.12
   H+ + ATP + dTMP <-> ADP + dTDP  (cytosol)
   Genes: OCPOBL_08535

10. ATP:dTDP phosphotransferase, EC 2.7.4.6
   ATP + dTDP <-> ADP + TTP  (cytosol)
   Genes: OCPOBL_24870

11. NUCLEOSIDE-TRIPHOSPHATASE-RXN, EC 3.6.1.15
   H2O + TTP -> Phosphate + H+ + dTDP  (cytosol)

12. UDP-glucose glucophosphohydrolase, EC 3.6.1.23, 3.6.1.9, 3.6.1.19
   H2O + UDP-glucose -> 2 H+ + UMP + Glucose-1-phosphate  (cytosol)
   Genes: OCPOBL_10980

13. ATP:GDP phosphotransferase, EC 2.7.4.6
   ATP + GDP <-> ADP + GTP  (cytosol)
   Genes: OCPOBL_24870

14. GTP phosphohydrolase (vesicle-releasing), EC 3.6.1.15
   H2O + GTP -> Phosphate + H+ + GDP  (cytosol)

15. GTP diphosphohydrolase (diphosphate-forming), EC 3.6.1.23, 3.6.1.9, 3.6.1.19
   H2O + GTP -> PPi + 2 H+ + GMP  (cytosol)
   Genes: OCPOBL_10980

16. 3'-phosphoadenylyl-sulfate sulfohydrolase, EC 3.6.1.23, 3.6.1.9, 3.6.1.19
   H2O + 3-phosphoadenylylsulfate -> 2 H+ + Adenosine 3-5-bisphosphate + Sulfate  (cytosol)
   Genes: OCPOBL_10980

17. Thiamin diphosphate phosphohydrolase, EC 3.6.1.15
   H2O + TPP -> Phosphate + 2 H+ + Thiamine phosphate  (cytosol)

18. XTP pyrophosphohydrolase, EC 3.6.1.23, 3.6.1.9, 3.6.1.19
   H2O + XTP -> PPi + 2 H+ + XMP  (cytosol)
   Genes: OCPOBL_10980

19. Deamino-NAD+ nucleotidohydrolase, EC 3.6.1.23, 3.6.1.9, 3.6.1.19
   H2O + Deamido-NAD -> 2 H+ + AMP + Nicotinate ribonucleotide  (cytosol)
   Genes: OCPOBL_10980

20. Dephospho-CoA nucleotidohydrolase, EC 3.6.1.23, 3.6.1.9, 3.6.1.19
   H2O + Dephospho-CoA -> 2 H+ + AMP + Phosphopantetheine  (cytosol)
   Genes: OCPOBL_10980

21. Dinucleotide nucleotidohydrolase, EC 3.6.1.23, 3.6.1.9, 3.6.1.19
   H2O + Dinucleotide -> 2 Mononucleotide  (cytosol)
   Genes: OCPOBL_10980

22. nucleoside-triphosphatase (XTP), EC 3.6.1.15
   H2O + XTP -> Phosphate + H+ + XDP  (cytosol)

23. inosine triphosphate pyrophosphatase, EC 3.6.1.23, 3.6.1.9, 3.6.1.19
   H2O + 6-Thioinosine-5'-triphosphate -> PPi + H+ + 6-Thioinosine 5'-monophosphate  (cytosol)
   Genes: OCPOBL_10980

24. ATP:nucleoside-diphosphate phosphotransferase, EC 2.7.4.6
   ATP + NDP <-> ADP + NTP  (cytosol)
   Genes: OCPOBL_24870

25. NTP phosphohydrolase, EC 3.6.1.15
   H2O + NTP -> Phosphate + H+ + NDP  (cytosol)

26. CTP phosphohydrolase, EC 3.6.1.15
   H2O + CTP -> Phosphate + H+ + CDP  (cytosol)

27. ATP:CDP phosphotransferase, EC 2.7.4.6
   ATP + CDP <-> ADP + CTP  (cytosol)
   Genes: OCPOBL_24870

28. 2'-Deoxycytidine diphosphate:oxidized-thioredoxin 2'-oxidoreductase, EC 1.17.4.1
   CDP + trdrd -> H2O + dCDP + trdox  (cytosol)
   Genes: OCPOBL_02510 and OCPOBL_02515

29. ATP:dCDP phosphotransferase, EC 2.7.4.6
   ATP + dCDP <-> ADP + dCTP  (cytosol)
   Genes: OCPOBL_24870

30. nucleoside triphosphate phosphohydrolase, EC 3.6.1.15
   H2O + dCTP -> Phosphate + H+ + dCDP  (cytosol)

31. 2'-Deoxyribonucleoside diphosphate:oxidized-thioredoxin 2'-oxidoreductase, EC 1.17.4.1
   H2O + trdox + 2'-Deoxyribonucleoside diphosphate <-> trdrd + Ribonucleoside diphosphate  (cytosol)
   Genes: OCPOBL_02510 and OCPOBL_02515

32. 2'-Deoxyadenosine 5'-diphosphate:oxidized-thioredoxin 2'-oxidoreductase, EC 1.17.4.1
   ADP + trdrd -> H2O + dADP + trdox  (cytosol)
   Genes: OCPOBL_02510 and OCPOBL_02515

33. ATP:dADP phosphotransferase, EC 2.7.4.6
   ATP + dADP <-> ADP + dATP  (cytosol)
   Genes: OCPOBL_24870

34. nucleoside triphosphate phosphohydrolase, EC 3.6.1.15
   H2O + dATP -> Phosphate + H+ + dADP  (cytosol)

35. 2'-Deoxyguanosine 5'-diphosphate:oxidized-thioredoxin 2'-oxidoreductase, EC 1.17.4.1
   GDP + trdrd -> H2O + dGDP + trdox  (cytosol)
   Genes: OCPOBL_02510 and OCPOBL_02515

36. ATP:dGDP phosphotransferase, EC 2.7.4.6
   ATP + dGDP <-> ADP + dGTP  (cytosol)
   Genes: OCPOBL_24870

37. 2'-Deoxyguanosine 5'-triphosphate diphosphohydrolase, EC 3.6.1.23, 3.6.1.9, 3.6.1.19
   H2O + dGTP -> PPi + 2 H+ + dGMP  (cytosol)
   Genes: OCPOBL_10980

38. nucleoside triphosphate phosphohydrolase, EC 3.6.1.15
   H2O + dGTP -> Phosphate + H+ + dGDP  (cytosol)

39. 2'-Deoxyuridine 5'-diphosphate:oxidized-thioredoxin 2'-oxidoreductase, EC 1.17.4.1
   UDP + trdrd -> H2O + dUDP + trdox  (cytosol)
   Genes: OCPOBL_02510 and OCPOBL_02515

40. ATP:dUMP phosphotransferase, EC 2.7.4.12, 2.7.4.13, 2.7.4.9
   H+ + ATP + dUMP <-> ADP + dUDP  (cytosol)

41. ATP:dUDP phosphotransferase, EC 2.7.4.6
   ATP + dUDP <-> ADP + dUTP  (cytosol)
   Genes: OCPOBL_24870

42. dUTP nucleotidohydrolase, EC 3.6.1.23, 3.6.1.9, 3.6.1.19
   H2O + dUTP -> PPi + 2 H+ + dUMP  (cytosol)
   Genes: OCPOBL_10980

43. 5,10-Methylenetetrahydrofolate:dUMP C-methyltransferase, EC 2.1.1.45
   5-10-Methylenetetrahydrofolate + dUMP -> Dihydrofolate + dTMP  (cytosol)
   Genes: OCPOBL_25655

44. dUTP nucleotidohydrolase, EC 3.6.1.15
   H2O + dUTP -> Phosphate + H+ + dUDP  (cytosol)

45. ITP phosphohydrolase, EC 3.6.1.15
   H2O + ITP -> Phosphate + H+ + IDP  (cytosol)

46. ATP:IDP phosphotransferase, EC 2.7.4.6
   ATP + IDP <-> ADP + ITP  (cytosol)
   Genes: OCPOBL_24870

47. Inosine 5'-triphosphate pyrophosphohydrolase, EC 3.6.1.23, 3.6.1.9, 3.6.1.19
   H2O + ITP -> PPi + 2 H+ + IMP  (cytosol)
   Genes: OCPOBL_10980

48. ATP:dIDP phosphotransferase, EC 2.7.4.6
   ATP + dIDP <-> ADP + dITP  (cytosol)
   Genes: OCPOBL_24870

49. 2'-Deoxyinosine-5'-triphosphate pyrophosphohydrolase, EC 3.6.1.23, 3.6.1.9, 3.6.1.19
   H2O + dITP -> PPi + 2 H+ + dIMP  (cytosol)
   Genes: OCPOBL_10980

50. nucleoside-triphosphatase (dITP), EC 3.6.1.15
   H2O + dITP -> Phosphate + H+ + dIDP  (cytosol)

Genes: OCPOBL_09845, OCPOBL_09855, OCPOBL_16515, OCPOBL_17580, OCPOBL_00865, OCPOBL_00870, OCPOBL_01850, OCPOBL_01920, OCPOBL_02400, OCPOBL_02405, OCPOBL_03790, OCPOBL_08860, OCPOBL_08865, OCPOBL_10140, OCPOBL_10145, OCPOBL_10250, OCPOBL_15060, OCPOBL_16585, OCPOBL_17610, OCPOBL_24365, OCPOBL_24370, OCPOBL_25305, OCPOBL_25310, OCPOBL_28795, OCPOBL_10980, OCPOBL_24870, OCPOBL_08535, OCPOBL_25655, OCPOBL_02510, OCPOBL_02515

Subsystem: pyrimidine deoxyribonucleotides de novo biosynthesis I